Organism: Rattus norvegicus
Category: Metabolic

## Reactions
1. NADH + Dihydroxyacetone phosphate + Hydrogen Ion => NAD + Glycerol 3-phosphate; enzyme: Glycerol-3-phosphate dehydrogenase [NAD(+)], cytoplasmic (Gpd1l)
2. Glycerol 3-phosphate + cis-Vaccenoyl-CoA => Coenzyme A + LPA(18:1(11Z)/0:0); enzyme: Glycerol-3-phosphate acyltransferase 2, mitochondrial (Gpat2)
3. Transport: LPA(18:1(11Z)/0:0) [Mitochondrial Outer Membrane] => LPA(18:1(11Z)/0:0) [Endoplasmic Reticulum Membrane]
4. Adrenoyl-CoA + LPA(18:1(11Z)/0:0) => Coenzyme A + PA(18:1(11Z)/22:4(7Z,10Z,13Z,16Z)); enzyme: 1-acylglycerol-3-phosphate O-acyltransferase 1
5. Water + PA(18:1(11Z)/22:4(7Z,10Z,13Z,16Z)) => DG(18:1(11Z)/22:4(7Z,10Z,13Z,16Z)/0:0) + Phosphate; enzyme: Lipin 2
6. DG(18:1(11Z)/22:4(7Z,10Z,13Z,16Z)/0:0) + Tetracosanoyl-CoA => Coenzyme A + TG(18:1(11Z)/22:4(7Z,10Z,13Z,16Z)/24:0); enzyme: Diacylglycerol O-acyltransferase (Dgat1)

## Linked pathways
Glycolysis via Dihydroxyacetone phosphate

## Proteins
Glycerol-3-phosphate dehydrogenase [NAD(+)] (Gpd1l, D3ZAP9); Glycerol-3-phosphate acyltransferase 2, mitochondrial (Gpat2, D3ZI76); 1-acylglycerol-3-phosphate O-acyltransferase 1; Lipin 2; Diacylglycerol O-acyltransferase 1 (Dgat1, Q9ERM3)

## Metabolites
Adrenoyl-CoA; Coenzyme A; DG(18:1(11Z)/22:4(7Z,10Z,13Z,16Z)/0:0); Dihydroxyacetone phosphate; Glycerol 3-phosphate; Hydrogen Ion; LPA(18:1(11Z)/0:0); NAD; NADH; PA(18:1(11Z)/22:4(7Z,10Z,13Z,16Z)); Phosphate; TG(18:1(11Z)/22:4(7Z,10Z,13Z,16Z)/24:0); Tetracosanoyl-CoA; Water; cis-Vaccenoyl-CoA

## Description
A triglyceride (TG, triacylglycerol, TAG, or triacylglyceride) is an ester derived from glycerol and three fatty acids. Triglycerides are the main constituents of body fat in humans and other animals, as well as vegetable fat. They are also present in the blood to enable the bidirectional transference of adipose fat and blood glucose from the liver, and are a major component of human skin oils (Wikipedia). De novo biosynthesis of triglycerides is also known as the phosphatidic acid pathway, and it is mainly associated with the liver and adipose tissue. All membrane-localized enzymes are coloured dark green in the image. First, dihydroxyacetone phosphate (or glycerone phosphate) from glycolysis is used by the cytosolic enzyme glycerol-3-phosphate dehydrogenase [NAD(+)] to synthesize sn-glycerol 3-phosphate. Second, the mitochondrial outer membrane enzyme glycerol-3-phosphate acyltransferase esterifies an acyl-group to the sn-1 position of sn-glycerol 3-phosphate to form 1-acyl-sn-glycerol 3-phosphate (lysophosphatidic acid or LPA). The next three steps are localized to the endoplasmic reticulum membrane. The enzyme 1-acyl-sn-glycerol-3-phosphate acyltransferase converts LPA into phosphatidic acid (1,2-diacyl-sn-glycerol 3-phosphate) by esterifying an acyl-group to the sn-2 position of the glycerol backbone. Next, magnesium-dependent phosphatidate phosphatase catalyzes the conversion of phosphatidic acid into diacylglycerol. Last, the enzyme diacylglycerol O-acyltransferase synthesizes triacylglycerol from diacylglycerol and a fatty acyl-CoA.

Pathway: De Novo Triacylglycerol Biosynthesis TG(18:1(11Z)/22:4(7Z,10Z,13Z,16Z)/24:0) (SMP0090380, PW091400)